One subsystem of 1308.0 (lanl/friendlyNets), a genome-scale metabolic model of Streptococcus thermophilus: 6 reactions and 3 genes.
The model file names no subsystems; reactions are grouped by the subsystem or pathway that their identifiers have in BiGG, VMH, KEGG or MetaCyc, so a group may be only a fragment of its pathway.

1. Isocitrate:NADP+ oxidoreductase (decarboxylating), EC 1.1.1.42
   Isocitrate + NADP <-> NADPH + H+ + Oxalosuccinate  (cytosol)
   Genes: QYK20846.1

2. oxalosuccinate carboxy-lyase (2-oxoglutarate-forming), EC 1.1.1.42, 4.1.1.-
   Oxalosuccinate + H+ -> CO2 + 2-Oxoglutarate  (cytosol)
   Genes: QYK20846.1

3. isocitrate hydro-lyase (cis-aconitate-forming), EC 4.2.1.3
   Isocitrate <-> cis-Aconitate + H2O  (cytosol)
   Genes: QYK20848.1

4. citrate hydro-lyase (cis-aconitate-forming), EC 4.2.1.3, 4.2.1.4
   Citrate <-> H2O + cis-Aconitate  (cytosol)
   Genes: QYK20848.1

5. acetyl-CoA:oxaloacetate C-acetyltransferase (thioester-hydrolysing), EC 2.3.3.1, 2.3.3.16, 2.3.3.3
   H2O + Acetyl-CoA + Oxaloacetate -> CoA + H+ + Citrate  (cytosol)
   Genes: QYK20847.1

6. Succinate:CoA ligase (ADP-forming), EC 6.2.1.5
   ATP + CoA + Succinate -> ADP + Phosphate + Succinyl-CoA  (cytosol)

Subsystem: Citrate cycle (TCA cycle)